# Biosynthesis of secondary metabolites - Halomonas sp. DN3 (part 1 of 2)
KEGG pathway hadn01110
Organism: Halomonas sp. DN3 (Prokaryotes > Bacteria > other Gammaproteobacteria > Halomonas)
Projected from a reference pathway through KEGG orthologs, so not all of it need apply to this organism.
Only part of this genome's gene assignments is listed here.
Class: Pathway map

[Valine/isoleucine biosynthesis, pyruvate => valine / 2-oxobutanoate => isoleucine (module M00019, complete in this genome)]
Step 1: Pyruvate <=> (S)-2-Acetolactate. (S)-2-Acetolactate + CO2 <=> 2 Pyruvate (R00226, EC 2.2.1.6). Catalysed by acetolactate synthase I/II/III large subunit: NKF27_18080; acetolactate synthase I/III small subunit: ilvN (NKF27_17775).
Step 2: (S)-2-Acetolactate <=> 3-Hydroxy-3-methyl-2-oxobutanoic acid (R05071, EC 1.1.1.86). Catalysed by ketol-acid reductoisomerase: ilvC (NKF27_17765).
Step 3: 3-Hydroxy-3-methyl-2-oxobutanoic acid <=> (R)-2,3-Dihydroxy-3-methylbutanoate. (R)-2,3-Dihydroxy-3-methylbutanoate + NADP+ <=> 3-Hydroxy-3-methyl-2-oxobutanoic acid + NADPH + H+ (R04440, EC 1.1.1.86). Catalysed by ketol-acid reductoisomerase: ilvC.
- Alternative to steps 2-3: (S)-2-Acetolactate => (R)-2,3-Dihydroxy-3-methylbutanoate. (R)-2,3-Dihydroxy-3-methylbutanoate + NADP+ <=> (S)-2-Acetolactate + NADPH + H+ (R04439, EC 1.1.1.86). Catalysed by ketol-acid reductoisomerase: ilvC.
Step 4: (R)-2,3-Dihydroxy-3-methylbutanoate <=> 3-Methyl-2-oxobutanoic acid. (R)-2,3-Dihydroxy-3-methylbutanoate <=> 3-Methyl-2-oxobutanoic acid + H2O (R04441, EC 4.2.1.9). Catalysed by dihydroxy-acid dehydratase: ilvD (NKF27_04480).
Step 5: 3-Methyl-2-oxobutanoic acid <=> L-Valine. L-Valine + 2-Oxoglutarate <=> 3-Methyl-2-oxobutanoic acid + L-Glutamate (R01214, EC 2.6.1.42). Catalysed by branched-chain amino acid aminotransferase: NKF27_02650.
Step 6: New starting compound: 2-Oxobutanoate <=> (S)-2-Aceto-2-hydroxybutanoate. Pyruvate + 2-Oxobutanoate <=> (S)-2-Aceto-2-hydroxybutanoate + CO2 (R08648, EC 2.2.1.6). Catalysed by acetolactate synthase I/II/III large subunit: NKF27_18080; acetolactate synthase I/III small subunit: ilvN.
Step 7: (S)-2-Aceto-2-hydroxybutanoate <=> (R)-3-Hydroxy-3-methyl-2-oxopentanoate (R05069, EC 1.1.1.86). Catalysed by ketol-acid reductoisomerase: ilvC.
Step 8: (R)-3-Hydroxy-3-methyl-2-oxopentanoate <=> (R)-2,3-Dihydroxy-3-methylpentanoate. (R)-2,3-Dihydroxy-3-methylpentanoate + NADP+ <=> (R)-3-Hydroxy-3-methyl-2-oxopentanoate + NADPH + H+ (R05068, EC 1.1.1.86). Catalysed by ketol-acid reductoisomerase: ilvC.
Step 9: (R)-2,3-Dihydroxy-3-methylpentanoate <=> (S)-3-Methyl-2-oxopentanoic acid. (R)-2,3-Dihydroxy-3-methylpentanoate <=> (S)-3-Methyl-2-oxopentanoic acid + H2O (R05070, EC 4.2.1.9). Catalysed by dihydroxy-acid dehydratase: ilvD.
Step 10: (S)-3-Methyl-2-oxopentanoic acid <=> L-Isoleucine. L-Isoleucine + 2-Oxoglutarate <=> (S)-3-Methyl-2-oxopentanoic acid + L-Glutamate (R02199, EC 2.6.1.42). Catalysed by branched-chain amino acid aminotransferase: NKF27_02650.

[Heme biosynthesis, plants and bacteria, glutamate => heme (module M00121, complete in this genome)]
Step 1: L-Glutamate <=> L-Glutamyl-tRNA(Glu). tRNA(Glu) + L-Glutamate + ATP <=> L-Glutamyl-tRNA(Glu) + Diphosphate + AMP (R05578, EC 6.1.1.17). Catalysed by glutamyl-tRNA synthetase: gltX (NKF27_14315).
Step 2: L-Glutamyl-tRNA(Glu) <=> (S)-4-Amino-5-oxopentanoate. L-Glutamyl-tRNA(Glu) + NADPH + H+ <=> (S)-4-Amino-5-oxopentanoate + tRNA(Glu) + NADP+ (R04109, EC 1.2.1.70). Catalysed by glutamyl-tRNA reductase: hemA (NKF27_12910).
Step 3: (S)-4-Amino-5-oxopentanoate <=> 5-Aminolevulinate. 5-Aminolevulinate <=> (S)-4-Amino-5-oxopentanoate (R02272, EC 5.4.3.8). Catalysed by glutamate-1-semialdehyde 2,1-aminomutase: hemL (NKF27_21080).
Step 4: 5-Aminolevulinate <=> Porphobilinogen. 2 5-Aminolevulinate <=> Porphobilinogen + 2 H2O (R00036, EC 4.2.1.24). Catalysed by porphobilinogen synthase: hemB (NKF27_17035).
Step 5: Porphobilinogen <=> Hydroxymethylbilane. 4 Porphobilinogen + H2O <=> Hydroxymethylbilane + 4 Ammonia (R00084, EC 2.5.1.61). Catalysed by hydroxymethylbilane synthase: hemC (NKF27_00755).
Step 6: Hydroxymethylbilane <=> Uroporphyrinogen III. Reaction R03165.
Step 7: Uroporphyrinogen III <=> Coproporphyrinogen III. Uroporphyrinogen III <=> Coproporphyrinogen III + 4 CO2 (R03197, EC 4.1.1.37). Catalysed by uroporphyrinogen decarboxylase: hemE (NKF27_00480).
Step 8: Coproporphyrinogen III <=> Protoporphyrinogen IX. Coproporphyrinogen III + Oxygen <=> Protoporphyrinogen IX + 2 CO2 + 2 H2O (R03220, EC 1.3.3.3). Catalysed by coproporphyrinogen III oxidase: hemF (NKF27_02790). Alternatively: Coproporphyrinogen III + 2 S-Adenosyl-L-methionine <=> Protoporphyrinogen IX + 2 CO2 + 2 L-Methionine + 2 5'-Deoxyadenosine (R06895, EC 1.3.98.3). Catalysed by oxygen-independent coproporphyrinogen III oxidase: hemN (NKF27_19505).
Step 9: Protoporphyrinogen IX => Protoporphyrin. Protoporphyrinogen IX + 3 Acceptor <=> Protoporphyrin + 3 Reduced acceptor (R12605, EC 1.3.99.-). Catalysed by protoporphyrinogen IX oxidase: hemJ (NKF27_21070).
Step 10: Protoporphyrin <=> Heme. Protoporphyrin + Fe2+ <=> Heme + 2 H+ (R00310, EC 4.98.1.1). Catalysed by protoporphyrin/coproporphyrin ferrochelatase: hemH (NKF27_03615).

[Histidine biosynthesis, PRPP => histidine (module M00026, complete in this genome)]
Step 1: 5-Phospho-alpha-D-ribose 1-diphosphate <=> 1-(5-Phospho-D-ribosyl)-ATP. 1-(5-Phospho-D-ribosyl)-ATP + Diphosphate <=> ATP + 5-Phospho-alpha-D-ribose 1-diphosphate (R01071, EC 2.4.2.17). Catalysed by ATP phosphoribosyltransferase: hisG (NKF27_07695).
Step 2: 1-(5-Phospho-D-ribosyl)-ATP <=> Phosphoribosyl-AMP. Reaction R04035.
Step 3: Phosphoribosyl-AMP <=> 5-(5-Phospho-D-ribosylaminoformimino)-1-(5-phosphoribosyl)-imidazole-4-carboxamide. Phosphoribosyl-AMP + H2O <=> 5-(5-Phospho-D-ribosylaminoformimino)-1-(5-phosphoribosyl)-imidazole-4-carboxamide (R04037, EC 3.5.4.19). Catalysed by phosphoribosyl-AMP cyclohydrolase: hisI (NKF27_10175).
Step 4: 5-(5-Phospho-D-ribosylaminoformimino)-1-(5-phosphoribosyl)-imidazole-4-carboxamide <=> N-(5'-Phospho-D-1'-ribulosylformimino)-5-amino-1-(5''-phospho-D-ribosyl)-4-imidazolecarboxamide (R04640, EC 5.3.1.16). Catalysed by phosphoribosylformimino-5-aminoimidazole carboxamide ribotide isomerase: hisA (NKF27_01570).
Step 5: N-(5'-Phospho-D-1'-ribulosylformimino)-5-amino-1-(5''-phospho-D-ribosyl)-4-imidazolecarboxamide <=> D-erythro-1-(Imidazol-4-yl)glycerol 3-phosphate. N-(5'-Phospho-D-1'-ribulosylformimino)-5-amino-1-(5''-phospho-D-ribosyl)-4-imidazolecarboxamide + L-Glutamine <=> D-erythro-1-(Imidazol-4-yl)glycerol 3-phosphate + 1-(5'-Phosphoribosyl)-5-amino-4-imidazolecarboxamide + L-Glutamate (R04558, EC 4.3.2.10). Catalysed by imidazole glycerol-phosphate synthase subunit HisF: hisF (NKF27_01565); imidazole glycerol-phosphate synthase subunit HisH: hisH (NKF27_01575).
Step 6: D-erythro-1-(Imidazol-4-yl)glycerol 3-phosphate <=> 3-(Imidazol-4-yl)-2-oxopropyl phosphate. Reaction R03457.
Step 7: 3-(Imidazol-4-yl)-2-oxopropyl phosphate <=> L-Histidinol phosphate. Reaction R03243.
Step 8: L-Histidinol phosphate <=> L-Histidinol. Reaction R03013.
Step 9: L-Histidinol <=> L-Histidinal. L-Histidinol + NAD+ <=> L-Histidinal + NADH + H+ (R03012, EC 1.1.1.23). Catalysed by histidinol dehydrogenase: hisD (NKF27_07700).
Step 10: L-Histidinal <=> L-Histidine. L-Histidinal + H2O + NAD+ <=> L-Histidine + NADH + H+ (R01163, EC 1.1.1.23). Catalysed by histidinol dehydrogenase: hisD.

[Ubiquinone biosynthesis, prokaryotes, chorismate (+ polyprenyl-PP) => ubiquinol (module M00117, complete in this genome)]
Step 1: Chorismate <=> 4-Hydroxybenzoate. Reaction R01302.
Step 2: 4-Hydroxybenzoate + all-trans-Polyprenyl diphosphate <=> 4-Hydroxy-3-polyprenylbenzoate. all-trans-Polyprenyl diphosphate + 4-Hydroxybenzoate <=> 4-Hydroxy-3-polyprenylbenzoate + Diphosphate (R05000, EC 2.5.1.39). Catalysed by 4-hydroxybenzoate polyprenyltransferase: ubiA (NKF27_20850).
Step 3: 4-Hydroxy-3-polyprenylbenzoate <=> 2-Polyprenylphenol. 2-Polyprenylphenol + CO2 <=> 4-Hydroxy-3-polyprenylbenzoate (R04985, EC 4.1.1.98). Catalysed by 4-hydroxy-3-polyprenylbenzoate decarboxylase: ubiD (NKF27_17120).
Step 4: 2-Polyprenylphenol <=> 2-Polyprenyl-6-hydroxyphenol. Reaction R08768.
Step 5: 2-Polyprenyl-6-hydroxyphenol <=> 2-Polyprenyl-6-methoxyphenol. 2-Polyprenyl-6-hydroxyphenol + S-Adenosyl-L-methionine <=> 2-Polyprenyl-6-methoxyphenol + S-Adenosyl-L-homocysteine (R08769, EC 2.1.1.222). Catalysed by 2-polyprenyl-6-hydroxyphenyl methylase / 3-demethylubiquinone-9 3-methyltransferase: ubiG (NKF27_09990).
Step 6: 2-Polyprenyl-6-methoxyphenol <=> 2-Methoxy-6-all-trans-polyprenyl-1,4-benzoquinol. 2-Polyprenyl-6-methoxyphenol + Oxygen <=> 2-Methoxy-6-all-trans-polyprenyl-1,4-benzoquinol + H2O (R12658, EC 1.14.13.-). Catalysed by 2-octaprenyl-6-methoxyphenol hydroxylase: ubiH (NKF27_00170).
Step 7: 2-Methoxy-6-all-trans-polyprenyl-1,4-benzoquinol <=> 5-Methoxy-2-methyl-3-(all-trans-polyprenyl)benzene-1,4-diol. S-Adenosyl-L-methionine + 2-Methoxy-6-all-trans-polyprenyl-1,4-benzoquinol <=> S-Adenosyl-L-homocysteine + 5-Methoxy-2-methyl-3-(all-trans-polyprenyl)benzene-1,4-diol (R09737, EC 2.1.1.201). Catalysed by demethylmenaquinone methyltransferase / 2-methoxy-6-polyprenyl-1,4-benzoquinol methylase: ubiE (NKF27_16995).
Step 8: 5-Methoxy-2-methyl-3-(all-trans-polyprenyl)benzene-1,4-diol <=> 3-Demethylubiquinol. Reaction R12067.
Step 9: 3-Demethylubiquinol <=> Ubiquinol. S-Adenosyl-L-methionine + 3-Demethylubiquinol <=> S-Adenosyl-L-homocysteine + Ubiquinol (R12657, EC 2.1.1.64). Catalysed by 2-polyprenyl-6-hydroxyphenyl methylase / 3-demethylubiquinone-9 3-methyltransferase: ubiG.

[Shikimate pathway, phosphoenolpyruvate + erythrose-4P => chorismate (module M00022, complete in this genome)]
Step 1: Phosphoenolpyruvate + D-Erythrose 4-phosphate <=> 2-Dehydro-3-deoxy-D-arabino-heptonate 7-phosphate. Reaction R01826.
Step 2: 2-Dehydro-3-deoxy-D-arabino-heptonate 7-phosphate <=> 3-Dehydroquinate. 2-Dehydro-3-deoxy-D-arabino-heptonate 7-phosphate <=> 3-Dehydroquinate + Orthophosphate (R03083, EC 4.2.3.4). Catalysed by 3-dehydroquinate synthase: aroB (NKF27_16910).
Step 3: 3-Dehydroquinate <=> 3-Dehydroshikimate. 3-Dehydroquinate <=> 3-Dehydroshikimate + H2O (R03084, EC 4.2.1.10). Catalysed by 3-dehydroquinate dehydratase II: aroQ (NKF27_02035).
Step 4: 3-Dehydroshikimate <=> Shikimate. Shikimate + NADP+ <=> 3-Dehydroshikimate + NADPH + H+ (R02413, EC 1.1.1.25). Catalysed by shikimate dehydrogenase: aroE (NKF27_02795).
Step 5: Shikimate <=> Shikimate 3-phosphate. ATP + Shikimate <=> ADP + Shikimate 3-phosphate (R02412, EC 2.7.1.71). Catalysed by shikimate kinase: aroK (NKF27_16915).
Step 6: Shikimate 3-phosphate <=> 5-O-(1-Carboxyvinyl)-3-phosphoshikimate. Reaction R03460.
Step 7: 5-O-(1-Carboxyvinyl)-3-phosphoshikimate <=> Chorismate. 5-O-(1-Carboxyvinyl)-3-phosphoshikimate <=> Chorismate + Orthophosphate (R01714, EC 4.2.3.5). Catalysed by chorismate synthase: aroC (NKF27_05115).

[Riboflavin biosynthesis, plants and bacteria, GTP => riboflavin/FMN/FAD (module M00125, complete in this genome)]
Step 1: GTP <=> 2,5-Diamino-6-(5-phospho-D-ribosylamino)pyrimidin-4(3H)-one. GTP + 4 H2O <=> Formate + 2,5-Diamino-6-(5-phospho-D-ribosylamino)pyrimidin-4(3H)-one + 2 Orthophosphate (R00425, EC 3.5.4.25). Catalysed by GTP cyclohydrolase II: ribA (NKF27_00475); 3,4-dihydroxy 2-butanone 4-phosphate synthase / GTP cyclohydrolase II: ribBA (NKF27_04445).
Step 2: 2,5-Diamino-6-(5-phospho-D-ribosylamino)pyrimidin-4(3H)-one <=> 5-Amino-6-(5'-phosphoribosylamino)uracil. 2,5-Diamino-6-(5-phospho-D-ribosylamino)pyrimidin-4(3H)-one + H2O <=> 5-Amino-6-(5'-phosphoribosylamino)uracil + Ammonia (R03459, EC 3.5.4.26). Catalysed by diaminohydroxyphosphoribosylaminopyrimidine deaminase / 5-amino-6-(5-phosphoribosylamino)uracil reductase: ribD (NKF27_04440).
Step 3: 5-Amino-6-(5'-phosphoribosylamino)uracil <=> 5-Amino-6-(5'-phospho-D-ribitylamino)uracil. 5-Amino-6-(5'-phospho-D-ribitylamino)uracil + NADP+ <=> 5-Amino-6-(5'-phosphoribosylamino)uracil + NADPH + H+ (R03458, EC 1.1.1.193). Catalysed by diaminohydroxyphosphoribosylaminopyrimidine deaminase / 5-amino-6-(5-phosphoribosylamino)uracil reductase: ribD.
Step 4: 5-Amino-6-(5'-phospho-D-ribitylamino)uracil <=> 5-Amino-6-(1-D-ribitylamino)uracil. Reaction R07280.
Step 5: New starting compound: D-Ribulose 5-phosphate <=> L-3,4-Dihydroxybutan-2-one 4-phosphate. D-Ribulose 5-phosphate <=> L-3,4-Dihydroxybutan-2-one 4-phosphate + Formate (R07281, EC 4.1.99.12). Catalysed by 3,4-dihydroxy 2-butanone 4-phosphate synthase / GTP cyclohydrolase II: ribBA.
Step 6: 5-Amino-6-(1-D-ribitylamino)uracil + L-3,4-Dihydroxybutan-2-one 4-phosphate <=> 6,7-Dimethyl-8-(D-ribityl)lumazine. 5-Amino-6-(1-D-ribitylamino)uracil + L-3,4-Dihydroxybutan-2-one 4-phosphate <=> 6,7-Dimethyl-8-(D-ribityl)lumazine + 2 H2O + Orthophosphate (R04457, EC 2.5.1.78). Catalysed by 6,7-dimethyl-8-ribityllumazine synthase: ribE (NKF27_04450).
Step 7: 6,7-Dimethyl-8-(D-ribityl)lumazine <=> Riboflavin. Reaction R00066.
Step 8: Riboflavin <=> FMN. Reaction R00549.
Step 9: FMN <=> FAD. Reaction R00161.

[Tryptophan biosynthesis, chorismate => tryptophan (module M00023, complete in this genome)]
Step 1: Chorismate <=> Anthranilate. Chorismate + Ammonia <=> Anthranilate + Pyruvate + H2O (R00985, EC 4.1.3.27). Catalysed by anthranilate synthase component I: trpE (NKF27_05220). Alternatively: Chorismate + L-Glutamine <=> Anthranilate + Pyruvate + L-Glutamate (R00986, EC 4.1.3.27). Catalysed by anthranilate synthase component I: trpE.
Step 2: Anthranilate <=> N-(5-Phospho-D-ribosyl)anthranilate. Reaction R01073.
Step 3: N-(5-Phospho-D-ribosyl)anthranilate <=> 1-(2-Carboxyphenylamino)-1-deoxy-D-ribulose 5-phosphate. Reaction R03509.
Step 4: 1-(2-Carboxyphenylamino)-1-deoxy-D-ribulose 5-phosphate <=> Indoleglycerol phosphate. 1-(2-Carboxyphenylamino)-1-deoxy-D-ribulose 5-phosphate <=> Indoleglycerol phosphate + CO2 + H2O (R03508, EC 4.1.1.48). Catalysed by indole-3-glycerol phosphate synthase: trpC (NKF27_05235).
Step 5: Indoleglycerol phosphate <=> L-Tryptophan. L-Serine + Indoleglycerol phosphate <=> L-Tryptophan + D-Glyceraldehyde 3-phosphate + H2O (R02722, EC 4.2.1.20). Catalysed by tryptophan synthase alpha chain: trpA (NKF27_12095), trpA (NKF27_14580).

[Pantothenate biosynthesis, valine/L-aspartate => pantothenate (module M00119, complete in this genome)]
Step 1: L-Valine <=> 3-Methyl-2-oxobutanoic acid. Reaction R01214 (NKF27_02650), as in step 5 of module M00019.
Step 2: 3-Methyl-2-oxobutanoic acid <=> 2-Dehydropantoate. 5,10-Methylenetetrahydrofolate + 3-Methyl-2-oxobutanoic acid + H2O <=> Tetrahydrofolate + 2-Dehydropantoate (R01226, EC 2.1.2.11). Catalysed by 3-methyl-2-oxobutanoate hydroxymethyltransferase: panB (NKF27_18900).
Step 3: 2-Dehydropantoate <=> (R)-Pantoate. Reaction R02472.
Step 4: New starting compound: L-Aspartate <=> beta-Alanine. L-Aspartate <=> beta-Alanine + CO2 (R00489, EC 4.1.1.11). Catalysed by aspartate 1-decarboxylase: NKF27_18910.
Step 5: (R)-Pantoate + beta-Alanine <=> Pantothenate. ATP + (R)-Pantoate + beta-Alanine <=> AMP + Diphosphate + Pantothenate (R02473, EC 6.3.2.1). Catalysed by pantoate--beta-alanine ligase: panC (NKF27_18905).

[Leucine biosynthesis, 2-oxoisovalerate => 2-oxoisocaproate (module M00432, complete in this genome)]
Step 1: 3-Methyl-2-oxobutanoic acid + Acetyl-CoA <=> alpha-Isopropylmalate. alpha-Isopropylmalate + CoA <=> Acetyl-CoA + 3-Methyl-2-oxobutanoic acid + H2O (R01213, EC 2.3.3.13). Catalysed by 2-isopropylmalate synthase: leuA (NKF27_04875).
Step 2: alpha-Isopropylmalate <=> (2R,3S)-3-Isopropylmalate. alpha-Isopropylmalate <=> 2-Isopropylmaleate + H2O (R03968, EC 4.2.1.33). Catalysed by 3-isopropylmalate/(R)-2-methylmalate dehydratase large subunit: leuC (NKF27_12170); 3-isopropylmalate/(R)-2-methylmalate dehydratase small subunit: leuD (NKF27_12165). Then: (2R,3S)-3-Isopropylmalate <=> 2-Isopropylmaleate + H2O (R04001, EC 4.2.1.33). Catalysed by 3-isopropylmalate/(R)-2-methylmalate dehydratase large subunit: leuC; 3-isopropylmalate/(R)-2-methylmalate dehydratase small subunit: leuD.
Step 3: (2R,3S)-3-Isopropylmalate => 4-Methyl-2-oxopentanoate. (2R,3S)-3-Isopropylmalate + NAD+ <=> (2S)-2-Isopropyl-3-oxosuccinate + NADH + H+ (R04426, EC 1.1.1.85). Catalysed by 3-isopropylmalate dehydrogenase: NKF27_11825, leuB (NKF27_12160). Then: 4-Methyl-2-oxopentanoate + CO2 <=> (2S)-2-Isopropyl-3-oxosuccinate (R01652). Non-enzymatic.

[Glyoxylate cycle (module M00012, complete in this genome)]
Step 1: Acetyl-CoA + Oxaloacetate <=> Citrate. Citrate + CoA <=> Acetyl-CoA + H2O + Oxaloacetate (R00351, EC 2.3.3.1, 2.3.3.5). Catalysed by citrate synthase: gltA (NKF27_14295); 2-methylcitrate synthase: prpC (NKF27_14495).
Step 2: Citrate <=> cis-Aconitate. Citrate <=> cis-Aconitate + H2O (R01325, EC 4.2.1.3). Catalysed by aconitate hydratase 2 / 2-methylisocitrate dehydratase: acnB (NKF27_09175); aconitate hydratase A / 2-methylisocitrate dehydratase: acnA (NKF27_17285).
Step 3: cis-Aconitate <=> Isocitrate. Isocitrate <=> cis-Aconitate + H2O (R01900, EC 4.2.1.3). Catalysed by aconitate hydratase 2 / 2-methylisocitrate dehydratase: acnB; aconitate hydratase A / 2-methylisocitrate dehydratase: acnA.
Step 4: Isocitrate <=> Glyoxylate. Reaction R00479.
Step 5: Acetyl-CoA + Glyoxylate => (S)-Malate. Reaction R00472 or R00473 then R10612.
Step 6: (S)-Malate <=> Oxaloacetate. Reaction R00342.

[dTDP-L-Rha biosynthesis, Glc-1P => dTDP-L-Rha (module M00793, complete in this genome)]
Step 1: D-Glucose 1-phosphate <=> dTDP-glucose. dTTP + D-Glucose 1-phosphate <=> Diphosphate + dTDP-glucose (R02328, EC 2.7.7.24). Catalysed by glucose-1-phosphate thymidylyltransferase: rfbA (NKF27_19640), rfbA (NKF27_19945).
Step 2: dTDP-glucose <=> dTDP-4-oxo-6-deoxy-D-glucose. dTDP-glucose <=> dTDP-4-oxo-6-deoxy-D-glucose + H2O (R06513, EC 4.2.1.46). Catalysed by dTDP-glucose 4,6-dehydratase: rfbB (NKF27_19650), rfbB (NKF27_19955).
Step 3: dTDP-4-oxo-6-deoxy-D-glucose <=> dTDP-4-dehydro-beta-L-rhamnose (R06514, EC 5.1.3.13). Catalysed by dTDP-4-dehydrorhamnose 3,5-epimerase: rfbC (NKF27_19635), rfbC (NKF27_19940).
Step 4: dTDP-4-dehydro-beta-L-rhamnose <=> dTDP-L-rhamnose. Reaction R02777.

[Cysteine biosynthesis, serine => cysteine (module M00021, complete in this genome)]
Step 1: L-Serine <=> O-Acetyl-L-serine. L-Serine + Acetyl-CoA <=> O-Acetyl-L-serine + CoA (R00586, EC 2.3.1.30). Catalysed by serine O-acetyltransferase: cysE (NKF27_02875).
Step 2: O-Acetyl-L-serine + Hydrogen sulfide <=> L-Cysteine. O-Acetyl-L-serine + Hydrogen sulfide <=> L-Cysteine + Acetate (R00897, EC 2.5.1.47). Catalysed by cysteine synthase: cysK (NKF27_07035).

[C5 isoprenoid biosynthesis, non-mevalonate pathway (module M00096, partly present)]
Step 1: D-Glyceraldehyde 3-phosphate + Pyruvate <=> 1-Deoxy-D-xylulose 5-phosphate. Pyruvate + D-Glyceraldehyde 3-phosphate <=> 1-Deoxy-D-xylulose 5-phosphate + CO2 (R05636, EC 2.2.1.7). Catalysed by 1-deoxy-D-xylulose-5-phosphate synthase: dxs (NKF27_00435).
Step 2: 1-Deoxy-D-xylulose 5-phosphate <=> 2-C-Methyl-D-erythritol 4-phosphate. 2-C-Methyl-D-erythritol 4-phosphate + NADP+ <=> 1-Deoxy-D-xylulose 5-phosphate + NADPH + H+ (R05688, EC 1.1.1.267). Catalysed by 1-deoxy-D-xylulose-5-phosphate reductoisomerase: ispC (NKF27_17190).
Step 3: 2-C-Methyl-D-erythritol 4-phosphate <=> 4-(Cytidine 5'-diphospho)-2-C-methyl-D-erythritol. Reaction R05633.
Step 4: 4-(Cytidine 5'-diphospho)-2-C-methyl-D-erythritol <=> 2-Phospho-4-(cytidine 5'-diphospho)-2-C-methyl-D-erythritol. 4-(Cytidine 5'-diphospho)-2-C-methyl-D-erythritol + ATP <=> 2-Phospho-4-(cytidine 5'-diphospho)-2-C-methyl-D-erythritol + ADP (R05634, EC 2.7.1.148). Catalysed by 4-diphosphocytidyl-2-C-methyl-D-erythritol kinase: ispE (NKF27_12925).
Step 5: 2-Phospho-4-(cytidine 5'-diphospho)-2-C-methyl-D-erythritol <=> 2-C-Methyl-D-erythritol 2,4-cyclodiphosphate. 2-Phospho-4-(cytidine 5'-diphospho)-2-C-methyl-D-erythritol <=> 2-C-Methyl-D-erythritol 2,4-cyclodiphosphate + CMP (R05637, EC 4.6.1.12). Catalysed by 2-C-methyl-D-erythritol 2,4-cyclodiphosphate synthase: ispF (NKF27_04300).
Step 6: 2-C-Methyl-D-erythritol 2,4-cyclodiphosphate <=> 1-Hydroxy-2-methyl-2-butenyl 4-diphosphate. 2-C-Methyl-D-erythritol 2,4-cyclodiphosphate + 2 Reduced ferredoxin <=> 1-Hydroxy-2-methyl-2-butenyl 4-diphosphate + H2O + 2 Oxidized ferredoxin (R08689, EC 1.17.7.1). Catalysed by (E)-4-hydroxy-3-methylbut-2-enyl-diphosphate synthase: ispG (NKF27_02835). Alternatively: 1-Hydroxy-2-methyl-2-butenyl 4-diphosphate + H2O + Oxidized flavodoxin <=> 2-C-Methyl-D-erythritol 2,4-cyclodiphosphate + Reduced flavodoxin (R10859, EC 1.17.7.3). Catalysed by (E)-4-hydroxy-3-methylbut-2-enyl-diphosphate synthase: ispG.
Step 7: 1-Hydroxy-2-methyl-2-butenyl 4-diphosphate <=> Isopentenyl diphosphate. 1-Hydroxy-2-methyl-2-butenyl 4-diphosphate + 2 Reduced ferredoxin + 2 H+ <=> Isopentenyl diphosphate + 2 Oxidized ferredoxin + H2O (R05884, EC 1.17.7.4). Catalysed by 4-hydroxy-3-methylbut-2-en-1-yl diphosphate reductase: ispH (NKF27_17865).
Step 8: Isopentenyl diphosphate <=> Dimethylallyl diphosphate. Reaction R01123.

[Siroheme biosynthesis, glutamyl-tRNA => siroheme (module M00846, partly present)]
Step 1: L-Glutamyl-tRNA(Glu) <=> (S)-4-Amino-5-oxopentanoate. Reaction R04109 (hemA), as in step 2 of module M00121.
Step 2: (S)-4-Amino-5-oxopentanoate <=> 5-Aminolevulinate. Reaction R02272 (hemL), as in step 3 of module M00121.
Step 3: 5-Aminolevulinate <=> Porphobilinogen. Reaction R00036 (hemB), as in step 4 of module M00121.
Step 4: Porphobilinogen <=> Hydroxymethylbilane. Reaction R00084 (hemC), as in step 5 of module M00121.
Step 5: Hydroxymethylbilane <=> Uroporphyrinogen III. Reaction R03165.
Step 6: Uroporphyrinogen III <=> Precorrin 2. 2 S-Adenosyl-L-methionine + Uroporphyrinogen III <=> 2 S-Adenosyl-L-homocysteine + Precorrin 2 (R03194, EC 2.1.1.107). Catalysed by uroporphyrin-III C-methyltransferase / precorrin-2 dehydrogenase / sirohydrochlorin ferrochelatase: cobA (NKF27_05335), cobA (NKF27_11890), cobA (NKF27_19295).
Step 7: Precorrin 2 <=> Sirohydrochlorin. Precorrin 2 + NAD+ <=> Sirohydrochlorin + NADH + H+ (R03947, EC 1.3.1.76). Catalysed by uroporphyrin-III C-methyltransferase / precorrin-2 dehydrogenase / sirohydrochlorin ferrochelatase: cobA.
Step 8: Sirohydrochlorin <=> Siroheme. Siroheme + 2 H+ <=> Fe2+ + Sirohydrochlorin (R02864, EC 4.99.1.4). Catalysed by uroporphyrin-III C-methyltransferase / precorrin-2 dehydrogenase / sirohydrochlorin ferrochelatase: cobA.

[Lysine biosynthesis, DAP aminotransferase pathway, aspartate => lysine (module M00527, partly present)]
Step 1: L-Aspartate <=> 4-Phospho-L-aspartate. Reaction R00480.
Step 2: 4-Phospho-L-aspartate <=> L-Aspartate 4-semialdehyde. L-Aspartate 4-semialdehyde + Orthophosphate + NADP+ <=> 4-Phospho-L-aspartate + NADPH + H+ (R02291, EC 1.2.1.11). Catalysed by aspartate-semialdehyde dehydrogenase: asd (NKF27_12155).
Step 3: L-Aspartate 4-semialdehyde <=> (2S,4S)-4-Hydroxy-2,3,4,5-tetrahydrodipicolinate. L-Aspartate 4-semialdehyde + Pyruvate <=> (2S,4S)-4-Hydroxy-2,3,4,5-tetrahydrodipicolinate + H2O (R10147, EC 4.3.3.7). Catalysed by 4-hydroxy-tetrahydrodipicolinate synthase: dapA (NKF27_16350).
Step 4: (2S,4S)-4-Hydroxy-2,3,4,5-tetrahydrodipicolinate <=> 2,3,4,5-Tetrahydrodipicolinate. 2,3,4,5-Tetrahydrodipicolinate + NAD+ + H2O <=> (2S,4S)-4-Hydroxy-2,3,4,5-tetrahydrodipicolinate + NADH + H+ (R04198, EC 1.17.1.8). Catalysed by 4-hydroxy-tetrahydrodipicolinate reductase: dapB (NKF27_01125). Alternatively: 2,3,4,5-Tetrahydrodipicolinate + NADP+ + H2O <=> (2S,4S)-4-Hydroxy-2,3,4,5-tetrahydrodipicolinate + NADPH + H+ (R04199, EC 1.17.1.8). Catalysed by 4-hydroxy-tetrahydrodipicolinate reductase: dapB.
Step 5: 2,3,4,5-Tetrahydrodipicolinate <=> LL-2,6-Diaminoheptanedioate. Reaction R07613.
Step 6: LL-2,6-Diaminoheptanedioate <=> meso-2,6-Diaminoheptanedioate (R02735, EC 5.1.1.7). Catalysed by diaminopimelate epimerase: dapF (NKF27_00735).
Step 7: meso-2,6-Diaminoheptanedioate <=> L-Lysine. Reaction R00451.

[Ornithine-ammonia cycle (module M00978, partly present)]
Step 1: Ammonia <=> L-Glutamine. ATP + L-Glutamate + Ammonia <=> ADP + Orthophosphate + L-Glutamine (R00253, EC 6.3.1.2). Catalysed by glutamine synthetase: glnA (NKF27_19005).
Step 2: L-Glutamine <=> Carbamoyl phosphate. 2 ATP + L-Glutamine + HCO3- + H2O <=> 2 ADP + Orthophosphate + L-Glutamate + Carbamoyl phosphate (R00575, EC 6.3.5.5). Catalysed by carbamoyl-phosphate synthase large subunit: carB (NKF27_01135); carbamoyl-phosphate synthase small subunit: carA (NKF27_01130).
Step 3: Carbamoyl phosphate <=> L-Citrulline. Carbamoyl phosphate + L-Ornithine <=> Orthophosphate + L-Citrulline (R01398, EC 2.1.3.3). Catalysed by ornithine carbamoyltransferase: NKF27_04860.
Step 4: L-Citrulline <=> N-(L-Arginino)succinate. Reaction R01954.
Step 5: N-(L-Arginino)succinate <=> L-Arginine. N-(L-Arginino)succinate <=> Fumarate + L-Arginine (R01086, EC 4.3.2.1). Catalysed by argininosuccinate lyase: argH (NKF27_00750).
Step 6: L-Arginine <=> CO2 + Ammonia. Reaction R13308.

[C10-C20 isoprenoid biosynthesis, bacteria (module M00364, partly present)]
Step 1: Dimethylallyl diphosphate + Isopentenyl diphosphate <=> Geranyl diphosphate. Dimethylallyl diphosphate + Isopentenyl diphosphate <=> Diphosphate + Geranyl diphosphate (R01658, EC 2.5.1.1). Catalysed by geranylgeranyl diphosphate synthase, type II: ispA (NKF27_00430).
Step 2: Geranyl diphosphate + Isopentenyl diphosphate <=> trans,trans-Farnesyl diphosphate. Geranyl diphosphate + Isopentenyl diphosphate <=> Diphosphate + trans,trans-Farnesyl diphosphate (R02003, EC 2.5.1.10). Catalysed by geranylgeranyl diphosphate synthase, type II: ispA.
Step 3: trans,trans-Farnesyl diphosphate + Isopentenyl diphosphate <=> Geranylgeranyl diphosphate. trans,trans-Farnesyl diphosphate + Isopentenyl diphosphate <=> Diphosphate + Geranylgeranyl diphosphate (R02061, EC 2.5.1.29). Catalysed by geranylgeranyl diphosphate synthase, type II: ispA.

[Threonine biosynthesis, aspartate => homoserine => threonine (module M00018, partly present)]
Step 1: L-Aspartate <=> 4-Phospho-L-aspartate. Reaction R00480.
Step 2: 4-Phospho-L-aspartate <=> L-Aspartate 4-semialdehyde. Reaction R02291 (asd), as in step 2 of module M00527.
Step 3: L-Aspartate 4-semialdehyde <=> L-Homoserine. Reaction R01773 or R01775.
Step 4: L-Homoserine <=> O-Phospho-L-homoserine. ATP + L-Homoserine <=> ADP + O-Phospho-L-homoserine (R01771, EC 2.7.1.39). Catalysed by homoserine kinase type II: NKF27_01790.
Step 5: O-Phospho-L-homoserine <=> L-Threonine. O-Phospho-L-homoserine + H2O <=> L-Threonine + Orthophosphate (R01466, EC 4.2.3.1). Catalysed by threonine synthase: thrC (NKF27_02415).

[Further reactions]
- 3-Oxo-OPC8-CoA <=> OPC6-CoA. OPC6-CoA + Acetyl-CoA <=> CoA + 3-Oxo-OPC8-CoA (R07891, EC 2.3.1.16). Catalysed by acetyl-CoA acyltransferase: fadA (NKF27_14370).
- 3-Oxo-OPC6-CoA <=> OPC4-CoA. OPC4-CoA + Acetyl-CoA <=> CoA + 3-Oxo-OPC6-CoA (R07895, EC 2.3.1.16). Catalysed by acetyl-CoA acyltransferase: fadA.
- 3-Oxo-OPC4-CoA <=> (+)-7-Isojasmonic acid CoA. (+)-7-Isojasmonic acid CoA + Acetyl-CoA <=> CoA + 3-Oxo-OPC4-CoA (R07899, EC 2.3.1.16). Catalysed by acetyl-CoA acyltransferase: fadA.
- Acetyl-CoA <=> Acetoacetyl-CoA. 2 Acetyl-CoA <=> CoA + Acetoacetyl-CoA (R00238, EC 2.3.1.16). Catalysed by acetyl-CoA acyltransferase: fadA.
- Glycolate + Oxygen <=> Glyoxylate + Hydrogen peroxide (R00475, EC 1.1.3.15). Catalysed by glycolate dehydrogenase FAD-linked subunit: glcD (NKF27_15955); glycolate dehydrogenase FAD-binding subunit: glcE (NKF27_15960); glycolate dehydrogenase iron-sulfur subunit: glcF (NKF27_15965).
- Glycine <=> L-Serine. 5,10-Methylenetetrahydrofolate + Glycine + H2O <=> Tetrahydrofolate + L-Serine (R00945, EC 2.1.2.1). Catalysed by glycine hydroxymethyltransferase: NKF27_04065.
